One subsystem of 1496.17315.PATRIC.KEGGprot.bhi (csbl/cdifficile_diet_interactions), a genome-scale metabolic model of an organism or community that the file does not name: 6 reactions and 3 genes.
The model file names no subsystems; reactions are grouped by the subsystem or pathway that their identifiers have in BiGG, VMH, KEGG or MetaCyc, so a group may be only a fragment of its pathway.
Identifiers like psyt:DSAG12_01122 are KEGG genes, often of other species, which seem to stand in for this genome's matching genes.

1. Isovaleryl-Coa Dehydrogenase, EC 1.3.8.4, 1.3.99.10, 1.3.99.3
   Isovaleryl-CoA + FAD <=> Dimethylacryloyl-CoA + FADH2  (cytosol)
   Genes: psyt:DSAG12_01122

2. (S)-Methylmalonate semialdehyde:NAD+ oxidoreductase, EC 1.2.1.3
   3-Oxo-2-methylpropanoate + H2O + NAD <=> Methylmalonate + NADH + 2 H+  (cytosol)
   Genes: cdc:CD196_2070

3. 3-methyl-2-oxobutanoate dehydrogenase, 4-Methyl-2-oxopentanoate transforming, EC 1.2.4.4
   4MOP + TPP + H+ <=> 3-Methyl-1-hydroxybutyl-TPP + CO2  (cytosol)
   Genes: vbs:EGM51_15505

4. 3-methyl-2-oxobutanoate dehydrogenase, 3-Methyl-2-oxopentanoate transforming, EC 1.2.4.4
   TPP + H+ + 3MOP <=> 2-Methyl-1-hydroxybutyl-TPP + CO2  (cytosol)
   Genes: vbs:EGM51_15505

5. 3-methyl-2-oxobutanoate dehydrogenase, 2-Methyl-1-hydroxypropyl-ThPP transforming, EC 1.2.4.4
   2-Methyl-1-hydroxypropyl-TPP + Lipoamide <=> TPP + S-(2-Methylpropionyl)-dihydrolipoamide  (cytosol)
   Genes: vbs:EGM51_15505

6. 3-methyl-2-oxobutanoate dehydrogenase, EC 1.2.4.4
   TPP + H+ + 3-Methyl-2-oxobutanoate <=> CO2 + 2-Methyl-1-hydroxypropyl-TPP  (cytosol)
   Genes: vbs:EGM51_15505

Genes: psyt:DSAG12_01122, vbs:EGM51_15505, cdc:CD196_2070

Subsystem: Valine, leucine and isoleucine degradation